A KEGG organism pathway
Organism: Remersonia thermophila (Eukaryotes > Fungi > Ascomycetes > Sordariomycetes)
Genes are placed on KEGG's reference pathway by orthology. The organism may not use every step.

Reaction sequence 1
1. Nitrate => Nitrite. Nitrite + NAD+ + H2O <=> Nitrate + NADH + H+ (R00794, EC 1.7.1.1, 1.7.1.2). Catalysed by nitrate reductase (NAD(P)H): VTJ83DRAFT_4776 (98125946). Alternatively: Nitrite + NADP+ + H2O <=> Nitrate + NADPH + H+ (R00796, EC 1.7.1.2, 1.7.1.3). Catalysed by nitrate reductase (NAD(P)H): VTJ83DRAFT_4776.
2. Nitrite => Ammonia. Ammonia + 3 NAD+ + 2 H2O <=> Nitrite + 3 NADH + 3 H+ (R00787, EC 1.7.1.4). Catalysed by nitrite reductase (NAD(P)H): VTJ83DRAFT_5492 (98126742). Alternatively: Ammonia + 3 NADP+ + 2 H2O <=> Nitrite + 3 NADPH + 3 H+ (R00789, EC 1.7.1.4). Catalysed by nitrite reductase (NAD(P)H): VTJ83DRAFT_5492.

This pathway is Nitrogen cycle - Remersonia thermophila.
KEGG pathway rthe01310
Class: Pathway map

Modules complete in this genome
  Assimilatory nitrate reduction, nitrate => ammonia (M00531)
